One subsystem of AGORA2 Staphylococcus aureus M0780, a genome-scale metabolic model of Staphylococcus aureus M0780, version 2.01: 11 reactions and 12 genes.

1. adenylsuccinate lyase, EC 4.3.2.2
   N6-(1,2-Dicarboxyethyl)-AMP <=> AMP + Fumarate  (cytosol)
   Genes: U3G_RS13360
   Rhea 16856; KEGG R01083; MetaNetX MNXR95493

2. adenylosuccinate lyase, EC 4.3.2.2
   (S)-2-[5-Amino-1-(5-phospho-D-ribosyl)imidazole-4-carboxamido]succinate <=> 5-Amino-1-(5-Phospho-D-ribosyl)imidazole-4-carboxamide + Fumarate  (cytosol)
   Genes: U3G_RS13360
   MetaNetX MNXR95494

3. Phosphoribosylaminoimidazolecarboxamide Formyltransferase, EC 2.1.2.3
   10-Formyltetrahydrofolate + 5-Amino-1-(5-Phospho-D-ribosyl)imidazole-4-carboxamide <=> 5-Formamido-1-(5-phospho-D-ribosyl)imidazole-4-carboxamide + 5,6,7,8-Tetrahydrofolate  (cytosol)
   Genes: 1158697.3.943_12.peg
   Rhea 22195; KEGG R04560; MetaNetX MNXR95639

4. IMP Cyclohydrolase, EC 2.1.2.3, 3.5.4.10
   H2O + IMP <=> 5-Formamido-1-(5-phospho-D-ribosyl)imidazole-4-carboxamide  (cytosol)
   Genes: 1158697.3.943_12.peg
   Rhea 18448; KEGG R01127; MetaNetX MNXR100783

5. Glutamine Phosphoribosyldiphosphate Amidotransferase, EC 2.4.2.14
   L-glutamine + H2O + 5-Phospho-alpha-D-ribose 1-diphosphate => L-glutamate + Diphosphate + 5-Phospho-beta-D-ribosylamine  (cytosol)
   Genes: 1158697.3.940.peg
   Rhea 14908; KEGG R01072; MetaNetX MNXR100287

6. phosphoribosylglycinamide synthetase, EC 6.3.4.13
   ATP + Glycine + 5-Phospho-beta-D-ribosylamine => ADP + N1-(5-Phospho-D-ribosyl)glycinamide + H+ + phosphate  (cytosol)
   Genes: 1158697.3.944.peg
   MetaNetX MNXR69784

7. phosphoribosylglycinamide formyltransferase, irreversible, EC 2.1.2.2
   10-Formyltetrahydrofolate + N1-(5-Phospho-D-ribosyl)glycinamide => N2-Formyl-N1-(5-phospho-D-ribosyl)glycinamide + H+ + 5,6,7,8-Tetrahydrofolate  (cytosol)
   Genes: 1158697.3.942_3.peg
   MetaNetX MNXR2551

8. Phosphoribosylformylglycinamidine Synthase, EC 6.3.5.3
   ATP + N2-Formyl-N1-(5-phospho-D-ribosyl)glycinamide + L-glutamine + H2O => ADP + 2-(Formamido)-N1-(5-phospho-D-ribosyl)acetamidine + L-glutamate + H+ + phosphate  (cytosol)
   Genes: 1158697.3.937_7.peg or 1158697.3.938_6.peg or 1158697.3.939_5.peg
   MetaNetX MNXR103165

9. phosphoribosylaminoimidazole synthase, EC 6.3.3.1
   ATP + 2-(Formamido)-N1-(5-phospho-D-ribosyl)acetamidine => ADP + 5-amino-1-(5-phospho-D-ribosyl)imidazole + 2 H+ + phosphate  (cytosol)
   Genes: 1158697.3.941_8.peg
   MetaNetX MNXR103157

10. Phosphoribosylaminoimidazole carboxylase, EC 4.1.1.21
   5-amino-1-(5-phospho-D-ribosyl)imidazole + ATP + Bicarbonate => 5-amino-1-(5-phospho-D-ribosyl)imidazole-4-carboxylate + ADP + H+ + phosphate  (cytosol)
   Genes: 1158697.3.934_22.peg or 1158697.3.935_15.peg
   MetaNetX MNXR79878

11. phosphoribosylaminoimidazolesuccinocarboxamide synthase, EC 6.3.2.6
   5-amino-1-(5-phospho-D-ribosyl)imidazole-4-carboxylate + L-aspartate + ATP => (S)-2-[5-Amino-1-(5-phospho-D-ribosyl)imidazole-4-carboxamido]succinate + ADP + H+ + phosphate  (cytosol)
   Genes: 1158697.3.936_10.peg
   MetaNetX MNXR103158

Genes: U3G_RS13360, 1158697.3.943_12.peg, 1158697.3.934_22.peg, 1158697.3.935_15.peg, 1158697.3.942_3.peg, 1158697.3.940.peg, 1158697.3.944.peg, 1158697.3.941_8.peg, 1158697.3.936_10.peg, 1158697.3.937_7.peg, 1158697.3.938_6.peg, 1158697.3.939_5.peg

Subsystem: Purine synthesis